One subsystem of blankName (SysBioChalmers/Yarrowia_Multifactor), a genome-scale metabolic model of Yarrowia lipolytica CLIB122: 42 reactions and 27 genes.

- acetate [nucleus] + ATP [nucleus] + CoA [nucleus] + 0.00213856 prot_Q6C2Q5 [cytoplasm] → acetyl-CoA [nucleus] + AMP [nucleus] + diphosphate [nucleus]. acetyl-CoA synthetase nuclear, encoded by YALI0F05962g. Closed in the default model.
- NAD + ethanol + 0.003425 prot_Q6CGX5 → H+_p+1 + NADH + acetaldehyde in the cytoplasm. alcohol dehydrogenase (ethanol to acetaldehyde), encoded by YALI0A15147g.
- H+_p+1 + 2,3-bisphospho-D-glyceric acid + 1.39512 prot_Q6CFX7 → 1,3-bisphospho-D-glycerate in the cytoplasm. diphosphoglyceromutase (reversible), encoded by YALI0B02728g.
- 1,3-bisphospho-D-glycerate + 6.32824 prot_Q6CFX7 → H+_p+1 + 2,3-bisphospho-D-glyceric acid in the cytoplasm. diphosphoglyceromutase, encoded by YALI0B02728g.
- H+_p+1 + NADH + 1,3-bisphospho-D-glycerate + 0.115421 prot_Q6CCU7 → NAD + phosphate + glyceraldehyde 3-phosphate in the cytoplasm. glyceraldehyde-3-phosphate dehydrogenase (reversible), encoded by YALI0C06369g.
- glyceraldehyde 3-phosphate + 0.182849 prot_Q6C2T9 → dihydroxyacetone phosphate in the cytoplasm. triose-phosphate isomerase (reversible), encoded by YALI0F05214g.
- dihydroxyacetone phosphate + 0.0148944 prot_Q6C2T9 → glyceraldehyde 3-phosphate in the cytoplasm. triose-phosphate isomerase, encoded by YALI0F05214g.
- dihydroxyacetone phosphate + glyceraldehyde 3-phosphate + 0.77654 prot_Q6C4K5 → D-fructose 1,6-bisphosphate in the cytoplasm. fructose-bisphosphate aldolase (reversible), encoded by YALI0E26004g.
- H2O + D-fructose 1,6-bisphosphate + 2.08039 prot_Q6CGV1 → D-fructose 6-phosphate + phosphate in the cytoplasm. fructose-bisphosphatase, encoded by YALI0A15972g.
- D-fructose 6-phosphate + 0.0264714 prot_Q6C2I1 → D-glucose 6-phosphate in the cytoplasm. glucose-6-phosphate isomerase (reversible), encoded by YALI0F07711g.
- D-glucose 6-phosphate + 0.00622293 prot_Q6C2I1 → D-fructose 6-phosphate in the cytoplasm. glucose-6-phosphate isomerase, encoded by YALI0F07711g.
- ATP + D-fructose 6-phosphate + 0.0807291 prot_P59680 → H+_p+1 + ADP + D-fructose 1,6-bisphosphate in the cytoplasm. phosphofructokinase, encoded by YALI0D16357g.
- H+_p+1 + acetaldehyde + pyruvate + 0.0841787 prot_Q6C9L5 → (R)-acetoin + CO2 in the cytoplasm. pyruvate decarboxylase (acetoin-forming), encoded by YALI0D10131g.
- H+_p+1 + acetaldehyde + pyruvate + 0.088858 prot_Q6CA04 → (R)-acetoin + CO2 in the cytoplasm. pyruvate decarboxylase (acetoin-forming), encoded by YALI0D06930g.
- H+_p+1 + phosphoenolpyruvate + ADP + 0.0678496 prot_P30614 → ATP + pyruvate in the cytoplasm. pyruvate kinase, encoded by YALI0F09185g.
- D-fructose 1,6-bisphosphate + 0.172102 prot_Q6C4K5 → dihydroxyacetone phosphate + glyceraldehyde 3-phosphate in the cytoplasm. fructose-bisphosphate aldolase, encoded by YALI0E26004g.
- NAD + phosphate + glyceraldehyde 3-phosphate + 0.0717321 prot_Q6CCU7 → H+_p+1 + NADH + 1,3-bisphospho-D-glycerate in the cytoplasm. glyceraldehyde-3-phosphate dehydrogenase, encoded by YALI0C06369g.
- ADP + 1,3-bisphospho-D-glycerate + 0.0129132 prot_P29407 → ATP + 3-phosphoglycerate in the cytoplasm. phosphoglycerate kinase, encoded by YALI0D12400g.
- ATP + 3-phosphoglycerate + 0.0351318 prot_P29407 → ADP + 1,3-bisphospho-D-glycerate in the cytoplasm. phosphoglycerate kinase (reversible), encoded by YALI0D12400g.
- 3-phosphoglycerate + 0.0144439 prot_Q6CFX7 → 2-phospho-D-glyceric acid in the cytoplasm. phosphoglycerate mutase, encoded by YALI0B02728g.
- 2-phospho-D-glyceric acid + 0.50396 prot_Q6C1F3 → phosphoenolpyruvate + H2O in the cytoplasm. enolase, encoded by YALI0F16819g.
- phosphoenolpyruvate + H2O + 0.385693 prot_Q6C1F3 → 2-phospho-D-glyceric acid in the cytoplasm. enolase (reversible), encoded by YALI0F16819g.
- 2-phospho-D-glyceric acid + 1.21443 prot_Q6CFX7 → 3-phosphoglycerate in the cytoplasm. phosphoglycerate mutase (reversible), encoded by YALI0B02728g.
- D-glucose 6-phosphate + 2.0542 prot_Q6C7B8 → D-glucose 1-phosphate in the cytoplasm. phosphoglucomutase, encoded by YALI0E02090g.
- D-glucose 1-phosphate + 1.24272 prot_Q6C7B8 → D-glucose 6-phosphate in the cytoplasm. phosphoglucomutase (reversible), encoded by YALI0E02090g.
- acetaldehyde + H2O + NADP(+) + 1.19489 prot_Q6CD79 → 2 H+_p+1 + acetate + NADPH in the cytoplasm. aldehyde dehydrogenase (acetaldehyde, NADP), encoded by YALI0C03025g. Closed in the default model.
- ATP + acetate + CoA + 0.00213856 prot_Q6C2Q5 → diphosphate + acetyl-CoA + AMP in the cytoplasm. acetyl-CoA synthetase, encoded by YALI0F05962g.
- NAD + acetaldehyde + H2O + 2.17898 prot_Q6C9V7 → H+_p+1 + NADH + acetate in the cytoplasm. acetaldehyde dehydrogenase, encoded by YALI0D07942g. Closed in the default model.
- NAD + acetaldehyde + H2O + 1.70979 prot_Q6C2W9 → H+_p+1 + NADH + acetate in the cytoplasm. acetaldehyde dehydrogenase, encoded by YALI0F04444g. Closed in the default model.
- 2 acetaldehyde + 7.01179 prot_Q6C9L5 → (R)-acetoin in the cytoplasm. acetaldehyde condensation, encoded by YALI0D10131g.
- 2 acetaldehyde + 2.51248 prot_Q6CA04 → (R)-acetoin in the cytoplasm. acetaldehyde condensation, encoded by YALI0D06930g.
- NAD + ethanol + 0.00343102 prot_Q6CGT5 → H+_p+1 + NADH + acetaldehyde in the cytoplasm. alcohol dehydrogenase (ethanol to acetaldehyde), encoded by YALI0A16379g.
- NAD + ethanol + 0.00343778 prot_Q6C7T0 → H+_p+1 + NADH + acetaldehyde in the cytoplasm. alcohol dehydrogenase (ethanol to acetaldehyde), encoded by YALI0D25630g.
- NAD + ethanol + 0.00347722 prot_Q6C6P0 → H+_p+1 + NADH + acetaldehyde in the cytoplasm. alcohol dehydrogenase (ethanol to acetaldehyde), encoded by YALI0E07766g.
- NAD + ethanol + 0.00345509 prot_F2Z678 → H+_p+1 + NADH + acetaldehyde in the cytoplasm. alcohol dehydrogenase (ethanol to acetaldehyde), encoded by YALI0E17787g.
- H2O [mitochondrion] + NAD [mitochondrion] + acetaldehyde [mitochondrion] + 0.0654201 prot_Q6C7J6 [cytoplasm] → acetate [mitochondrion] + 2 H+_p+1 [mitochondrion] + NADH [mitochondrion]. aldehyde dehydrogenase (acetylaldehyde, NAD), encoded by YALI0E00264g.
- acetate [mitochondrion] + ATP [mitochondrion] + CoA [mitochondrion] + 0.00213856 prot_Q6C2Q5 [cytoplasm] → diphosphate [mitochondrion] + AMP [mitochondrion] + acetyl-CoA [mitochondrion]. acetyl-CoA synthetase, encoded by YALI0F05962g. Closed in the default model.
- acetaldehyde [mitochondrion] + H+_p+1 [mitochondrion] + NADH [mitochondrion] + 0.406702 prot_Q6BZZ4 [cytoplasm] → NAD [mitochondrion] + ethanol [mitochondrion]. mitochondrial alcohol dehydrogenase, encoded by YALI0F29623g.
- NADP(+) [mitochondrion] + H2O [mitochondrion] + acetaldehyde [mitochondrion] + 0.0654201 prot_Q6C7J6 [cytoplasm] → NADPH [mitochondrion] + acetate [mitochondrion] + 2 H+_p+1 [mitochondrion]. aldehyde dehydrogenase (acetylaldehyde, NADP), encoded by YALI0E00264g. Closed in the default model.
- ATP + D-glucose + 9.84265 prot_F2Z672 → H+_p+1 + ADP + D-glucose 6-phosphate in the cytoplasm. hexokinase (D-glucose:ATP), encoded by YALI0B22308g.
- ATP + D-glucose + 0.0971944 prot_Q6C5S9 → H+_p+1 + ADP + D-glucose 6-phosphate in the cytoplasm. hexokinase (D-glucose:ATP), encoded by YALI0E15488g.
- ATP + oxaloacetate + 0.453501 prot_Q6CBN4 → phosphoenolpyruvate + ADP + CO2 in the cytoplasm. phosphoenolpyruvate carboxykinase, encoded by YALI0C16995g.

Subsystem: Glycolysis/Gluconeogenesis